E3R18 (sirno/niche_expansion_data): Oxidative Phosphorylation
Organism: an organism or community that the file does not name
35 reactions and 39 genes.
The model file names no subsystems; reactions are grouped by the subsystem or pathway that their identifiers have in BiGG, VMH, KEGG or MetaCyc, so a group may be only a fragment of its pathway.

- ADP [cytosol] + Phosphate [cytosol] + 4 H+ [periplasm] => ATP [cytosol] + 3 H+ [cytosol] + H2O [cytosol]. ATP synthase (four protons for one ATP) (periplasm) (EC 3.6.3.14), encoded by SEED_fig_6666666_289138_peg_3768 or SEED_fig_6666666_289138_peg_3770.
- 4 H+ [cytosol] + 0.5 O2 [periplasm] + 2 Ferrocytochrome c6 [periplasm] => 2 H+ [periplasm] + H2O [periplasm] + 2 Ferricytochrome c6 [periplasm]. Cytochrome c oxidase, synechocystis (2 protons), encoded by SEED_fig_6666666_289138_peg_3672.
- 2.5 H+ [cytosol] + 0.5 O2 [cytosol] + Ubiquinol-8 [cytosol] => H2O [cytosol] + Ubiquinone-8 [cytosol] + 2.5 H+ [extracellular space]. Cytochrome oxidase bo3 (ubiquinol-8: 2.5 protons), encoded by SEED_fig_6666666_289138_peg_3676.
- 4 H+ [cytosol] + 0.5 O2 [cytosol] + Ubiquinol-8 [cytosol] => H2O [cytosol] + Ubiquinone-8 [cytosol] + 4 H+ [periplasm]. Cytochrome oxidase bo3 (ubiquinol-8: 4 protons) (periplasm), encoded by SEED_fig_6666666_289138_peg_3675 or SEED_fig_6666666_289138_peg_3676.
- Glycerol 3-phosphate + Ubiquinone-8 => Dihydroxyacetone phosphate + Ubiquinol-8 in the cytosol. Glycerol-3-phosphate dehydrogenase (ubiquinone-8), encoded by SEED_fig_6666666_289138_peg_3791.
- Ubiquinone-8 [cytosol] + D-Glucose [periplasm] + H2O [periplasm] => Ubiquinol-8 [cytosol] + D-Gluconate [periplasm] + H+ [periplasm]. Glucose dehydrogenase (ubiquinone-8 as acceptor) (periplasm), encoded by SEED_fig_6666666_289138_peg_3276 or SEED_fig_6666666_289138_peg_3339.
- L-Lactate + Ubiquinone-8 => Pyruvate + Ubiquinol-8 in the cytosol. L-Lactate dehydrogenase (ubiquinone) (EC 1.1.2.3), encoded by SEED_fig_6666666_289138_peg_452.
- 4 H+ [cytosol] + NADH [cytosol] + Ubiquinone-8 [cytosol] => NAD+ [cytosol] + Ubiquinol-8 [cytosol] + 3 H+ [extracellular space]. NADH dehydrogenase (ubiquinone-8 & 3 protons) (EC 1.6.5.3), encoded by SEED_fig_6666666_289138_peg_3565.
- 4 H+ [cytosol] + NADH [cytosol] + Ubiquinone-8 [cytosol] => NAD+ [cytosol] + Ubiquinol-8 [cytosol] + 3 H+ [periplasm]. NADH dehydrogenase (ubiquinone-8 & 3 protons) (periplasm) (EC 1.6.5.3), encoded by SEED_fig_6666666_289138_peg_3565 or (SEED_fig_6666666_289138_peg_3565 and SEED_fig_6666666_289138_peg_3566) or (SEED_fig_6666666_289138_peg_3565 and SEED_fig_6666666_289138_peg_3727).
- H+ + NADH + Ubiquinone => NAD+ + Ubiquinol in the cytosol. NADH2r, encoded by SEED_fig_6666666_289138_peg_3565 and SEED_fig_6666666_289138_peg_3569 and SEED_fig_6666666_289138_peg_3727.
- H+ + NADH + Ubiquinone-8 => NAD+ + Ubiquinol-8 in the cytosol. NADH dehydrogenase (ubiquinone-8 ), encoded by SEED_fig_6666666_289138_peg_3563 or SEED_fig_6666666_289138_peg_3836 or (SEED_fig_6666666_289138_peg_3565 and SEED_fig_6666666_289138_peg_3569 and SEED_fig_6666666_289138_peg_3727).
- H+ + NADPH + Ubiquinone-8 => NADP+ + Ubiquinol-8 in the cytosol. NADPH Quinone Reductase (Ubiquinone-8), encoded by SEED_fig_6666666_289138_peg_1970.
- NAD+ + NADPH => NADH + NADP+ in the cytosol. NAD transhydrogenase (EC 1.6.1.3), encoded by (SEED_fig_6666666_289138_peg_2689 and SEED_fig_6666666_289138_peg_2691) or (SEED_fig_6666666_289138_peg_2689 and SEED_fig_6666666_289138_peg_2690 and SEED_fig_6666666_289138_peg_2691).
- 5 H+ + 3 NADH + Nitrite => 2 H2O + 3 NAD+ + Ammonium in the cytosol. Nitrite Reductase (NADH) (EC 1.7.1.4), encoded by SEED_fig_6666666_289138_peg_713.
- H+ + NADPH + Ubiquinone => NADP+ + Ubiquinol in the cytosol. QRr, encoded by SEED_fig_6666666_289138_peg_1970.
- NADH [cytosol] + NADP+ [cytosol] + 2 H+ [extracellular space] => 2 H+ [cytosol] + NAD+ [cytosol] + NADPH [cytosol]. NAD(P) transhydrogenase (EC 1.6.1.1), encoded by SEED_fig_6666666_289138_peg_2689 and SEED_fig_6666666_289138_peg_2691.
- NADH [cytosol] + NADP+ [cytosol] + 2 H+ [periplasm] => 2 H+ [cytosol] + NAD+ [cytosol] + NADPH [cytosol]. NAD(P) transhydrogenase (periplasm) (EC 1.6.1.1), encoded by SEED_fig_6666666_289138_peg_2689 and SEED_fig_6666666_289138_peg_2691.
- H+ + NADPH + Oxidized thioredoxin => NADP+ + Reduced thioredoxin in the cytosol. Thioredoxin reductase (NADPH) (EC 1.8.1.9), encoded by SEED_fig_6666666_289138_peg_1572 or SEED_fig_6666666_289138_peg_1864 or SEED_fig_6666666_289138_peg_3988 or SEED_fig_6666666_289138_peg_613 or (SEED_fig_6666666_289138_peg_1240 and SEED_fig_6666666_289138_peg_3323) or (SEED_fig_6666666_289138_peg_1864 and SEED_fig_6666666_289138_peg_3040) or (SEED_fig_6666666_289138_peg_1864 and SEED_fig_6666666_289138_peg_315) or (SEED_fig_6666666_289138_peg_1864 and SEED_fig_6666666_289138_peg_3988) or (SEED_fig_6666666_289138_peg_1864 and SEED_fig_6666666_289138_peg_613).
- 2 H+ [cytosol] + 2 Plastocyanin(Cu2+) [periplasm] + Plastoquinol [periplasm] => 4 H+ [periplasm] + 2 Plastocyanin(Cu+) [periplasm] + Plastoquinone [periplasm]. Cytochrome b6/f complex periplasm, no gene assigned.
- 4 H+ [cytosol] + 0.5 O2 [periplasm] + 2 Plastocyanin(Cu+) [periplasm] => 2 H+ [periplasm] + H2O [periplasm] + 2 Plastocyanin(Cu2+) [periplasm]. Cytochrome c oxidase, synechocystis (2 protons periplasm), encoded by SEED_fig_6666666_289138_peg_3672.
- 4 H+ [cytosol] + NADPH [cytosol] + Plastoquinone [periplasm] => NADP+ [cytosol] + 3 H+ [periplasm] + Plastoquinol [periplasm]. NAD(P)H dehydrogenase (plastoquinone-8 & 3 protons) (periplasm), encoded by SEED_fig_6666666_289138_peg_3563 and SEED_fig_6666666_289138_peg_3566 and SEED_fig_6666666_289138_peg_3567 and SEED_fig_6666666_289138_peg_3568 and SEED_fig_6666666_289138_peg_3569 and SEED_fig_6666666_289138_peg_3726 and SEED_fig_6666666_289138_peg_3727 and SEED_fig_6666666_289138_peg_3728 and SEED_fig_6666666_289138_peg_3729.
- 4 H+ [cytosol] + NADH [cytosol] + Plastoquinone [periplasm] => NAD+ [cytosol] + 3 H+ [periplasm] + Plastoquinol [periplasm]. NAD(P)H dehydrogenase (plastoquinone-8 & 3 protons) (periplasm), encoded by SEED_fig_6666666_289138_peg_3563 and SEED_fig_6666666_289138_peg_3566 and SEED_fig_6666666_289138_peg_3567 and SEED_fig_6666666_289138_peg_3568 and SEED_fig_6666666_289138_peg_3569 and SEED_fig_6666666_289138_peg_3726 and SEED_fig_6666666_289138_peg_3727 and SEED_fig_6666666_289138_peg_3728 and SEED_fig_6666666_289138_peg_3729.
- 2 H+ [cytosol] + 2 Ferricytochrome c [cytosol] + Ubiquinol [cytosol] => 2 H+ [extracellular space] + 2 Ferrocytochrome c C42H53FeN8O6S2 [cytosol] + Ubiquinone [cytosol]. CYO1a, no gene assigned.
- 0.5 O2 + 2 Ferrocytochrome c C42H53FeN8O6S2 => H2O + 2 Ferricytochrome c in the cytosol. CYO1b, encoded by SEED_fig_6666666_289138_peg_3672 or (SEED_fig_6666666_289138_peg_534 and SEED_fig_6666666_289138_peg_535) or (SEED_fig_6666666_289138_peg_3671 and SEED_fig_6666666_289138_peg_3672 and SEED_fig_6666666_289138_peg_3676).
- 2 H+ [cytosol] + Menaquinol 8 [cytosol] + 0.5 O2 [cytosol] => H2O [cytosol] + Menaquinone 8 [cytosol] + 2 H+ [periplasm]. Cytochrome oxidase bd (menaquinol-8: 2 protons) (periplasm), encoded by SEED_fig_6666666_289138_peg_985 and SEED_fig_6666666_289138_peg_986.
- Glycerol 3-phosphate + Menaquinone 8 => Dihydroxyacetone phosphate + Menaquinol 8 in the cytosol. Glycerol-3-phosphate dehydrogenase (menaquinone-8), encoded by SEED_fig_6666666_289138_peg_3791.
- L-Lactate + Menaquinone 8 => Menaquinol 8 + Pyruvate in the cytosol. L-Lactate dehydrogenase (menaquinone) (EC 1.1.2.3), encoded by SEED_fig_6666666_289138_peg_452.
- H+ + Menaquinone 8 + NADH => Menaquinol 8 + NAD+ in the cytosol. NADH dehydrogenase (menaquinone-8 & 0 protons), encoded by SEED_fig_6666666_289138_peg_3836 or (SEED_fig_6666666_289138_peg_3565 and SEED_fig_6666666_289138_peg_3569 and SEED_fig_6666666_289138_peg_3727).
- 4 H+ [cytosol] + Menaquinone 8 [cytosol] + NADH [cytosol] => Menaquinol 8 [cytosol] + NAD+ [cytosol] + 3 H+ [periplasm]. NADH dehydrogenase (menaquinone-8 & 3 protons) (periplasm) (EC 1.6.5.3), encoded by SEED_fig_6666666_289138_peg_3565 or (SEED_fig_6666666_289138_peg_3565 and SEED_fig_6666666_289138_peg_3566) or (SEED_fig_6666666_289138_peg_3565 and SEED_fig_6666666_289138_peg_3728) or (SEED_fig_6666666_289138_peg_3563 and SEED_fig_6666666_289138_peg_3564 and SEED_fig_6666666_289138_peg_3565 and SEED_fig_6666666_289138_peg_3569 and SEED_fig_6666666_289138_peg_3726 and SEED_fig_6666666_289138_peg_3727 and SEED_fig_6666666_289138_peg_3728 and SEED_fig_6666666_289138_peg_3729).
- 3 H+ [cytosol] + Menaquinone 8 [cytosol] + NADH [cytosol] => Menaquinol 8 [cytosol] + NAD+ [cytosol] + 2 H+ [extracellular space]. NADH dehydrogenase (menaquinone-8 & 2 protons) (EC 1.6.5.3), encoded by SEED_fig_6666666_289138_peg_3565 or SEED_fig_6666666_289138_peg_3836.
- 2-Demethylmenaquinone 8 + Glycerol 3-phosphate => 2-Demethylmenaquinol 8 + Dihydroxyacetone phosphate in the cytosol. Glycerol-3-phosphate dehydrogenase (demethylmenaquinone-8) (EC 1.1.99.5), encoded by SEED_fig_6666666_289138_peg_3791.
- 2-Demethylmenaquinol 8 [cytosol] + Tetrathionate [periplasm] => 2-Demethylmenaquinone 8 [cytosol] + 2 H+ [periplasm] + 2 Thiosulfate [periplasm]. Tetrathionate Dehydrogenase Demethylmenaquinol 8 periplasm, no gene assigned.
- 2-Demethylmenaquinone 8 [cytosol] + 4 H+ [cytosol] + NADH [cytosol] => 2-Demethylmenaquinol 8 [cytosol] + NAD+ [cytosol] + 3 H+ [periplasm]. NADH dehydrogenase (demethylmenaquinone-8 & 3 protons) (periplasm) (EC 1.6.5.3), encoded by SEED_fig_6666666_289138_peg_3565 or (SEED_fig_6666666_289138_peg_3565 and SEED_fig_6666666_289138_peg_3566).
- 2-Demethylmenaquinone 8 [cytosol] + 3.8 H+ [cytosol] + NADH [cytosol] => 2-Demethylmenaquinol 8 [cytosol] + NAD+ [cytosol] + 2.8 H+ [extracellular space]. NADH dehydrogenase (demethylmenaquinone-8 & 2.8 protons) (EC 1.6.5.3), encoded by SEED_fig_6666666_289138_peg_3565 or SEED_fig_6666666_289138_peg_3836.
- 2-Demethylmenaquinone 8 + H+ + NADH => 2-Demethylmenaquinol 8 + NAD+ in the cytosol. NADH dehydrogenase (demethylmenaquinone-8 & 0 protons), encoded by SEED_fig_6666666_289138_peg_3836 or (SEED_fig_6666666_289138_peg_3565 and SEED_fig_6666666_289138_peg_3569 and SEED_fig_6666666_289138_peg_3727).

Genes: SEED_fig_6666666_289138_peg_3768, SEED_fig_6666666_289138_peg_3770, SEED_fig_6666666_289138_peg_3672, SEED_fig_6666666_289138_peg_534, SEED_fig_6666666_289138_peg_535, SEED_fig_6666666_289138_peg_3671, SEED_fig_6666666_289138_peg_3676, SEED_fig_6666666_289138_peg_985, SEED_fig_6666666_289138_peg_986, SEED_fig_6666666_289138_peg_3675, SEED_fig_6666666_289138_peg_3791, SEED_fig_6666666_289138_peg_3276, SEED_fig_6666666_289138_peg_3339, SEED_fig_6666666_289138_peg_452, SEED_fig_6666666_289138_peg_3836, SEED_fig_6666666_289138_peg_3565, SEED_fig_6666666_289138_peg_3569, SEED_fig_6666666_289138_peg_3727, SEED_fig_6666666_289138_peg_3566, SEED_fig_6666666_289138_peg_3728, SEED_fig_6666666_289138_peg_3563, SEED_fig_6666666_289138_peg_3564, SEED_fig_6666666_289138_peg_3726, SEED_fig_6666666_289138_peg_3729, SEED_fig_6666666_289138_peg_1970, SEED_fig_6666666_289138_peg_2689, SEED_fig_6666666_289138_peg_2691, SEED_fig_6666666_289138_peg_2690, SEED_fig_6666666_289138_peg_3567, SEED_fig_6666666_289138_peg_3568, SEED_fig_6666666_289138_peg_713, SEED_fig_6666666_289138_peg_1572, SEED_fig_6666666_289138_peg_1864, SEED_fig_6666666_289138_peg_3988, SEED_fig_6666666_289138_peg_613, SEED_fig_6666666_289138_peg_1240, SEED_fig_6666666_289138_peg_3323, SEED_fig_6666666_289138_peg_3040, SEED_fig_6666666_289138_peg_315